1101 (emmaatlls/git_repository_emma): Alternate Carbon and Nitrogen source, Nucleotide Metabolism
Organism: an organism or community that the file does not name
4 reactions and 3 genes.
The model file names no subsystems; reactions are grouped by the subsystem or pathway that their identifiers have in BiGG, VMH, KEGG or MetaCyc, so a group may be only a fragment of its pathway.

1. Beta ureidopropionase (BUP)
   3-Ureidoisobutyrate + H2O + 2 H+ -> L-3-Amino-isobutanoate + CO2 + Ammonium  (cytosol)
   Genes: HAOEBK_04927

2. Urate oxidase (URO_c), EC 1.7.3.3
   H2O + O2 + Urate -> 5-Hydroxyisourate + Hydrogen peroxide + H+  (cytosol)

3. Hydroxyisourate hydrolase (HIUH_c), EC 3.5.2.17
   5-Hydroxyisourate + H2O <-> 5-Hydroxy-2-oxo-4-ureido-2,5-dihydro-1H-imidazole-5-carboxylate  (cytosol)
   Genes: HAOEBK_01936

4. 5-Hydroxy-2-oxo-4-ureido-2,5-dihydro-1H-imidazole-5-carboxylate decarboxylase, spontaneous (5HPUDICDC_c)
   5-Hydroxy-2-oxo-4-ureido-2,5-dihydro-1H-imidazole-5-carboxylate + H+ -> Allantoin + CO2  (cytosol)
   Genes: HAOEBK_04836

Genes: HAOEBK_04836, HAOEBK_04927, HAOEBK_01936